Weissella_confusa_MAG_01_testmultiplegenomes (TheMEMOLab/SalmonMicrobialGenomeAtlas_SMGA): Exchange/demand reaction
Organism: Weissella confusa
143 reactions and 77 genes.

- ATP + H2O → ADP + H+ + phosphate in the cytosol. Demand for ATP, Cytosolic, no gene assigned.
- → DNA replication in the cytosol. DNA replication, encoded by Weissella_confusa_MAG_01__testmultiplegenomes.RAST.CDS.535 or (Weissella_confusa_MAG_01__testmultiplegenomes.RAST.CDS.720 and Weissella_confusa_MAG_01__testmultiplegenomes.RAST.CDS.767 and Weissella_confusa_MAG_01__testmultiplegenomes.RAST.CDS.727 and Weissella_confusa_MAG_01__testmultiplegenomes.RAST.CDS.714 and Weissella_confusa_MAG_01__testmultiplegenomes.RAST.CDS.967 and Weissella_confusa_MAG_01__testmultiplegenomes.RAST.CDS.754 and (Weissella_confusa_MAG_01__testmultiplegenomes.RAST.CDS.762 or Weissella_confusa_MAG_01__testmultiplegenomes.RAST.CDS.811) and Weissella_confusa_MAG_01__testmultiplegenomes.RAST.CDS.753 and Weissella_confusa_MAG_01__testmultiplegenomes.RAST.CDS.797 and Weissella_confusa_MAG_01__testmultiplegenomes.RAST.CDS.966 and Weissella_confusa_MAG_01__testmultiplegenomes.RAST.CDS.204 and Weissella_confusa_MAG_01__testmultiplegenomes.RAST.CDS.878 and Weissella_confusa_MAG_01__testmultiplegenomes.RAST.CDS.877).
- → Protein biosynthesis in the cytosol. Protein biosynthesis, encoded by (Weissella_confusa_MAG_01__testmultiplegenomes.RAST.CDS.1038 and Weissella_confusa_MAG_01__testmultiplegenomes.RAST.CDS.833 and Weissella_confusa_MAG_01__testmultiplegenomes.RAST.CDS.1309 and Weissella_confusa_MAG_01__testmultiplegenomes.RAST.CDS.713 and Weissella_confusa_MAG_01__testmultiplegenomes.RAST.CDS.1236 and Weissella_confusa_MAG_01__testmultiplegenomes.RAST.CDS.1295 and Weissella_confusa_MAG_01__testmultiplegenomes.RAST.CDS.768 and Weissella_confusa_MAG_01__testmultiplegenomes.RAST.CDS.832 and Weissella_confusa_MAG_01__testmultiplegenomes.RAST.CDS.1311 and Weissella_confusa_MAG_01__testmultiplegenomes.RAST.CDS.1316 and Weissella_confusa_MAG_01__testmultiplegenomes.RAST.CDS.769 and Weissella_confusa_MAG_01__testmultiplegenomes.RAST.CDS.1308 and Weissella_confusa_MAG_01__testmultiplegenomes.RAST.CDS.752 and Weissella_confusa_MAG_01__testmultiplegenomes.RAST.CDS.1250 and Weissella_confusa_MAG_01__testmultiplegenomes.RAST.CDS.1169 and Weissella_confusa_MAG_01__testmultiplegenomes.RAST.CDS.1037 and Weissella_confusa_MAG_01__testmultiplegenomes.RAST.CDS.383 and Weissella_confusa_MAG_01__testmultiplegenomes.RAST.CDS.1314 and Weissella_confusa_MAG_01__testmultiplegenomes.RAST.CDS.880 and Weissella_confusa_MAG_01__testmultiplegenomes.RAST.CDS.1315 and Weissella_confusa_MAG_01__testmultiplegenomes.RAST.CDS.1251 and Weissella_confusa_MAG_01__testmultiplegenomes.RAST.CDS.939 and Weissella_confusa_MAG_01__testmultiplegenomes.RAST.CDS.1312 and Weissella_confusa_MAG_01__testmultiplegenomes.RAST.CDS.384 and Weissella_confusa_MAG_01__testmultiplegenomes.RAST.CDS.868 and Weissella_confusa_MAG_01__testmultiplegenomes.RAST.CDS.239 and Weissella_confusa_MAG_01__testmultiplegenomes.RAST.CDS.1261 and Weissella_confusa_MAG_01__testmultiplegenomes.RAST.CDS.1313 and Weissella_confusa_MAG_01__testmultiplegenomes.RAST.CDS.112 and Weissella_confusa_MAG_01__testmultiplegenomes.RAST.CDS.934 and Weissella_confusa_MAG_01__testmultiplegenomes.RAST.CDS.1156 and Weissella_confusa_MAG_01__testmultiplegenomes.RAST.CDS.847 and Weissella_confusa_MAG_01__testmultiplegenomes.RAST.CDS.1310 and Weissella_confusa_MAG_01__testmultiplegenomes.RAST.CDS.622 and Weissella_confusa_MAG_01__testmultiplegenomes.RAST.CDS.1128 and Weissella_confusa_MAG_01__testmultiplegenomes.RAST.CDS.786 and Weissella_confusa_MAG_01__testmultiplegenomes.RAST.CDS.250 and Weissella_confusa_MAG_01__testmultiplegenomes.RAST.CDS.256 and Weissella_confusa_MAG_01__testmultiplegenomes.RAST.CDS.933 and Weissella_confusa_MAG_01__testmultiplegenomes.RAST.CDS.543 and Weissella_confusa_MAG_01__testmultiplegenomes.RAST.CDS.1115 and Weissella_confusa_MAG_01__testmultiplegenomes.RAST.CDS.209 and Weissella_confusa_MAG_01__testmultiplegenomes.RAST.CDS.731 and (Weissella_confusa_MAG_01__testmultiplegenomes.RAST.CDS.774 or Weissella_confusa_MAG_01__testmultiplegenomes.RAST.CDS.224) and Weissella_confusa_MAG_01__testmultiplegenomes.RAST.CDS.1213 and Weissella_confusa_MAG_01__testmultiplegenomes.RAST.CDS.1307 and Weissella_confusa_MAG_01__testmultiplegenomes.RAST.CDS.715 and Weissella_confusa_MAG_01__testmultiplegenomes.RAST.CDS.1305 and Weissella_confusa_MAG_01__testmultiplegenomes.RAST.CDS.237 and Weissella_confusa_MAG_01__testmultiplegenomes.RAST.CDS.1306 and Weissella_confusa_MAG_01__testmultiplegenomes.RAST.CDS.22 and (Weissella_confusa_MAG_01__testmultiplegenomes.RAST.CDS.21 or Weissella_confusa_MAG_01__testmultiplegenomes.RAST.CDS.1084)) or Weissella_confusa_MAG_01__testmultiplegenomes.RAST.CDS.1136.
- → RNA transcription in the cytosol. RNA transcription, encoded by Weissella_confusa_MAG_01__testmultiplegenomes.RAST.CDS.812 and (Weissella_confusa_MAG_01__testmultiplegenomes.RAST.CDS.1086 or Weissella_confusa_MAG_01__testmultiplegenomes.RAST.CDS.486) and Weissella_confusa_MAG_01__testmultiplegenomes.RAST.CDS.336 and Weissella_confusa_MAG_01__testmultiplegenomes.RAST.CDS.798 and Weissella_confusa_MAG_01__testmultiplegenomes.RAST.CDS.337 and (Weissella_confusa_MAG_01__testmultiplegenomes.RAST.CDS.486 or Weissella_confusa_MAG_01__testmultiplegenomes.RAST.CDS.1086) and Weissella_confusa_MAG_01__testmultiplegenomes.RAST.CDS.751.
Boundary reactions, cytosol, leaves the system: Hydroquinone; KDO(2)-lipid IV(A) with laurate.
Boundary reactions, cytosol, both ways: 4,5-dihydroxy-2,3-pentanedione; Produced biomass.
Boundary reactions, extracellular space, both ways: 1,2-Diacyl-sn-glycerol (dioctadecanoyl, n-C18:0); meso-2,6-Diaminoheptanedioate; 2-Demethylmenaquinone 8; 4-hydroxybenzoate; 5-Amino-4-oxopentanoate; Acetate; Acetoacetate; Acetaldehyde; N-acetyl-D-glucosamine; Adenosylcobalamin; S-Adenosyl-L-homocysteine; D-alanine; L-alanine; L-alanyl-L-aspartate; L-alanyl-L-glutamine; L-alanyl-L-glutamate; L-alanylglycine; L-alanyl-L-histidine; L-alanyl-L-leucine; L-alanyl-L-threonine; Allantoin; S-Adenosyl-L-methionine; AMP; Arbutin; L-arginine; Arsenobetaine; L-asparagine; L-aspartate; Biotin; calcium(2+); Cob(I)alamin; Cadmium; cellobiose; L-cysteinylglycine; Methane; chorismate; Chloride; Carbon dioxide; Co2+; cytosine; crotonobetaine; Cu2+; L-cysteine; laurate; Dephospho-CoA; Enterochelin; Ethanol; Fe3+; Fe-enterobactin; Folate; D-Fructose; D-Galactose; galactitol; D-Glucosamine; gamma-butyrobetaine; D-glucose; L-glutamine; L-glutamate; Glycine; Glycyl-L-asparagine; Glycyl-L-aspartate; glycine betaine; Glycerol 3-phosphate; Gly-Cys; Glycyl-L-glutamine; Glycyl-L-glutamate; Glycylleucine; Glycyl-L-methionine; Glycylphenylalanine; Glycylproline; Glycyl-L-tyrosine; proton; Hydrogen; Water; Hexadecanoate (n-C16:0); Hexadecenoate (n-C16:1); Hg2+; L-histidine; L-isoleucine; potassium; D-lactate; L-lactate; L-leucine; L-lysine; Maltose; D-Mannose; methanol; D-Methionine; L-methionine; L-methionyl-L-alanine; L-methionine-R-sulfoxide; L-Methionine Sulfoxide; magnesium; Mn2+; D-Mannitol; Menaquinone 8; Sodium; Nicotinate; Nicotinamide adenine dinucleotide phosphate; Ammonium; nickel; O2; Ornithine; Lead; L-phenylalanine; Protoheme; hydrogenphosphate; Pimelate; (R)-Pantothenate; Diphosphate; L-proline; Putrescine; Pyridoxal; Ubiquinone-8; Riboflavin; Salicin; D-glucitol; D-serine; L-serine; Siroheme; sulfate; Spermidine; Sucrose; Thiamin; L-threonine; Thymidine; Trehalose; L-tryptophan; tetradecanoate (n-C14:0); L-tyrosine; uracil; L-valine; Xanthine; aldehydo-D-xylose; Zinc.